One subsystem of 712118.0 (lanl/friendlyNets), a genome-scale metabolic model of Actinomyces sp. oral taxon 172: 5 reactions and 4 genes.
The model file names no subsystems; reactions are grouped by the subsystem or pathway that their identifiers have in BiGG, VMH, KEGG or MetaCyc, so a group may be only a fragment of its pathway.

reaction | equation | compartment | EC | gene rule | PMID
dTTP:alpha-D-glucose-1-phosphate thymidylyltransferase | Glucose-1-phosphate + TTP => PPi + dTDPglucose | cytosol | 2.7.7.24 | ERH30269.1 | -
dTDPglucose 4,6-hydro-lyase | dTDPglucose => H2O + dTDP-4-oxo-6-deoxy-D-glucose | cytosol | 4.2.1.46 | ERH28379.1 | -
dTDP-4-dehydro-6-deoxy-D-glucose 3,5-epimerase | dTDP-4-oxo-6-deoxy-D-glucose <=> dTDP-4-oxo-L-rhamnose | cytosol | 5.1.3.13 | ERH30270.1 | -
dTDP-6-deoxy-L-mannose:NADP+ 4-oxidoreductase | dTDP-rhamnose + NADP <=> NADPH + H+ + dTDP-4-oxo-L-rhamnose | cytosol | 1.1.1.133 | ERH30270.1 | -
ATP:D-glucose 6-phosphotransferase | ATP + D-Glucose => ADP + H+ + D-glucose-6-phosphate | cytosol | 2.7.1.1, 2.7.1.2 | ERH23807.1 | -

Genes: ERH30270.1, ERH28379.1, ERH30269.1, ERH23807.1

Subsystem: Streptomycin biosynthesis